One subsystem of 1249655.3 (emmamglass/Bacterial_Pathogens_GENRE_Database), a genome-scale metabolic model of Ehrlichia chaffeensis str. Saint Vincent: 10 reactions and 9 genes.
The model file names no subsystems; reactions are grouped by the subsystem or pathway that their identifiers have in BiGG, VMH, KEGG or MetaCyc, so a group may be only a fragment of its pathway.
Gene identifiers with a prefix, such as pab:PAB0555, appear to be sequence matches in KEGG and can belong to other species.

1. CAAX protease, EC 3.4.22.-, 3.4.24.84
   S-Farnesyl protein + H2O <-> Peptide + Protein C-terminal S-farnesyl-L-cysteine  (cytosol)
   Genes: pab:PAB0555

2. 2-C-methyl-D-erythritol 2,4-cyclodiphosphate synthase, EC 4.6.1.12
   2-C-methyl-D-erythritol2-4-cyclodiphosphate + CMP -> 2-phospho-4--cytidine5-diphospho-2-C-methyl-D-erythritol  (cytosol)
   Genes: ech:ECH_0156

3. Cdp-Me Kinase, EC 2.7.1.148
   ATP + 4--cytidine5-diphospho-2-C-methyl-D-erythritol <-> ADP + H+ + 2-phospho-4--cytidine5-diphospho-2-C-methyl-D-erythritol  (cytosol)
   Genes: echv:ECHSTV_0372

4. 1-Deoxy-D-xylulose-5-phosphate isomeroreductase, EC 1.1.1.267
   2-C-methyl-D-erythritol4-phosphate + NADP <-> NADPH + H+ + 1-deoxy-D-xylulose5-phosphate  (cytosol)
   Genes: echa:ECHHL_0489

5. (E)-4-hydroxy-3-methylbut-2-en-1-yl-diphosphate:oxidized ferredoxin, EC 1.17.7.1
   2 H+ + 2-C-methyl-D-erythritol2-4-cyclodiphosphate + 2 Reducedferredoxin <-> H2O + 1-Hydroxy-2-methyl-2-butenyl 4-diphosphate + 2 Oxidizedferredoxin  (cytosol)
   Genes: echa:ECHHL_0491

6. (E)-4-hydroxy-3-methylbut-2-en-1-yl diphosphate reductase, EC 1.17.1.2
   1-Hydroxy-2-methyl-2-butenyl 4-diphosphate + NADH + H+ -> H2O + NAD + DMAPP  (cytosol)
   Genes: sth:STH1670 or ech:ECH_0502

7. (2E,6E)-farnesyl diphosphate synthetase, EC 2.5.1.1
   Isopentenyldiphosphate + DMAPP -> PPi + H+ + Geranyldiphosphate  (cytosol)
   Genes: ech:ECH_0455

8. (2E,6E)-farnesyl diphosphate synthase, EC 2.5.1.10
   Geranyldiphosphate + Isopentenyldiphosphate -> PPi + H+ + Farnesyldiphosphate  (cytosol)
   Genes: ech:ECH_0455

9. (2E,6E)-Farnesyl-Diphosphate:Isopentenyl-Diphosphate Farnesyltranstransferase (Adding 5 Isopentenyl Units), EC 2.5.1.90
   5 Isopentenyldiphosphate + Farnesyldiphosphate -> Farnesylfarnesylgeraniol + 5 PPi + 5 H+  (cytosol)
   Genes: ech:ECH_0088

10. (E)-4-hydroxy-3-methylbut-2-en-1-yl diphosphate reductase, EC 1.17.1.2
   NADPH + H+ + 1-Hydroxy-2-methyl-2-butenyl 4-diphosphate -> Isopentenyldiphosphate + H2O + NADP  (cytosol)
   Genes: sth:STH1670 or ech:ECH_0502

Genes: sth:STH1670, ech:ECH_0502, ech:ECH_0088, ech:ECH_0455, pab:PAB0555, ech:ECH_0156, echa:ECHHL_0489, echa:ECHHL_0491, echv:ECHSTV_0372

Subsystem: Terpenoid backbone biosynthesis